2420309.3 (emmamglass/Bacterial_Pathogens_GENRE_Database): Xylene degradation
Organism: Streptococcus sp. FDAARGOS_521
7 reactions and 4 genes.
The model file names no subsystems; reactions are grouped by the subsystem or pathway that their identifiers have in BiGG, VMH, KEGG or MetaCyc, so a group may be only a fragment of its pathway.
Identifiers like sfd:USDA257_c54430 are KEGG genes, often of other species, which seem to stand in for this genome's matching genes.

1. rxn03603 (rxn03603_c), EC 1.14.12.-
   Toluate + NADPH + O2 + H+ → 4-Methylcyclohexa-3,5-diene-1,2-cis-diol-1-carboxylic acid + NADP  (cytosol)
   Genes: sfd:USDA257_c54430

2. rxn03728 (rxn03728_c), EC 1.14.12.-
   o-Toluate + NADH + O2 + H+ → 1,2-Dihydroxy-6-methylcyclohexa-3,5-dienecarboxylate + NAD  (cytosol)
   Genes: sfd:USDA257_c54430

3. benzoate 1,2-dioxygenase (rxn03602_c), EC 1.14.12.-
   NADH + O2 + H+ + Toluate → 4-Methylcyclohexa-3,5-diene-1,2-cis-diol-1-carboxylic acid + NAD  (cytosol)
   Genes: sfd:USDA257_c54430

4. benzoate 1,2-dioxygenase (rxn03936_c), EC 1.14.12.-
   m-toluate + NADH + O2 + H+ → 1,2-Dihydroxy-3-methylcyclohexa-3,5-dienecarboxylate + NAD  (cytosol)
   Genes: sfd:USDA257_c54430

5. 4-Methylcatechol:oxygen 2,3-oxidoreductase(decyclizing) (rxn03607_c), EC 1.13.11.2
   4-Methylcatechol + O2 → 2-Hydroxy-5-methyl-cis,cis-muconic semialdehyde + H+  (cytosol)
   Genes: sag:SAG2080 or eth:CK496_10550

6. 3-Methylcatechol:oxygen 2,3-oxidoreductase(decyclizing) (rxn02861_c), EC 1.13.11.2
   3-Methylcatechol + O2 → 2-Hydroxy-6-oxo-hept-2,4-dienoate + H+  (cytosol)
   Genes: sag:SAG2080 or eth:CK496_10550

7. 2-Hydroxy-5-Methyl-Cis,Cis-Muconate 2-Oxo-5-Methyl-Cis-Muconate Isomerase (rxn03690_c), EC 5.3.2.-
   2-Hydroxy-5-methyl-cis,cis-muconate ⇌ 2-Oxo-5-methyl-cis-muconate  (cytosol)
   Genes: sag:SAG1079

Genes: sfd:USDA257_c54430, sag:SAG2080, eth:CK496_10550, sag:SAG1079